One subsystem of AGORA2 Salmonella enterica subsp enterica serovar Newport str JS09102, a genome-scale metabolic model of Salmonella enterica subsp enterica serovar Newport str JS09102, version 2.01: 8 reactions and 16 genes.

1. Aminobutyraldehyde Dehydrogenase, EC 1.2.1.-, 1.2.1.19, 1.2.1.3
   4-Aminobutanal + H2O + NAD+ -> 4-Aminobutanoate + 2 H+ + NADH  (cytosol)
   Genes: (G209_RS34520 or WP_000183988.1 or WP_001748826.1 or WP_000153505.1) or G209_RS30085 or (WP_000799940.1 or WP_001289141.1 or G209_RS38695)

2. 4-Aminobutyraldehyde:nad[c]+ oxidoreductase, EC 1.2.1.3
   4-Aminobutanal + H2O + NADP+ <-> 4-Aminobutanoate + 2 H+ + NADPH  (cytosol)
   Genes: WP_001748826.1 or WP_000153505.1 or G209_RS34520 or WP_000183988.1

3. Aspartate 1-Decarboxylase, EC 4.1.1.11, 4.1.1.15
   L-aspartate + H+ -> beta-alanine + CO2  (cytosol)
   Genes: 1275976.3.2988.peg

4. beta-Alanyl-N(pai)-methyl-L-histidine hydrolase
   Anserine + H2O <-> 3-Methylhistidine + beta-alanine  (cytosol)
   Genes: WP_000444529.1

5. N-(D-1-carboxyethyl)-beta-alanine:NAD+ oxidoreductase(beta-alanine-forming)
   beta-Alanopine + H2O + NAD+ <-> beta-alanine + H+ + NADH + Pyruvate  (cytosol)
   Genes: G209_RS39915 or WP_000624379.1

6. N-Acetyl-beta-alanine amidohydrolase
   H2O + N-Acetyl-beta-alanine <-> Acetate + beta-alanine  (cytosol)
   Genes: G209_RS44270 or WP_000271186.1

7. beta-Alanyl-CoA cmmonia-lyase
   beta-Alanyl-CoA <-> H+ + Ammonium + acryloyl-CoA(4-)  (cytosol)
   Genes: WP_001749288.1 or G209_RS47805

8. Beta-Aminopropion Aldehyde:NAD+ Oxidoreductase
   beta-Aminopropion aldehyde + H2O + NAD+ -> beta-alanine + 2 H+ + NADH  (cytosol)
   Genes: WP_000153505.1 or WP_001748826.1 or WP_000183988.1 or G209_RS34520

Genes: G209_RS34520, WP_000183988.1, WP_001748826.1, WP_000153505.1, G209_RS30085, WP_000799940.1, WP_001289141.1, G209_RS38695, 1275976.3.2988.peg, WP_001749288.1, G209_RS47805, WP_000444529.1, G209_RS39915, WP_000624379.1, G209_RS44270, WP_000271186.1

Subsystem: Beta-alanine metabolism